L_lactis_NZ9000 (DriesClose/Validation-PaRMMoSaHN): wax esters biosynthesis II
Organism: an organism or community that the file does not name
33 reactions and 1 gene.

reaction | equation | compartment | EC | gene rule | PMID
Butanoate:CoA ligase (AMP-forming) | ATP + CoA + Butyrate -> PPi + H+ + AMP + Butyryl-CoA | cytosol | 6.2.1.2, 6.2.1.3 | KDHFCO_09475 | -
Palmitate:CoA ligase (AMP-forming) | ATP + CoA + Palmitate -> PPi + H+ + AMP + Palmitoyl-CoA | cytosol | 6.2.1.2, 6.2.1.3 | KDHFCO_09475 | -
FACOAL140(ISO) | ATP + CoA + fa1 -> PPi + AMP + fa1coa | cytosol | 6.2.1.2, 6.2.1.3 | KDHFCO_09475 | -
FACOAL150(anteiso) | ATP + CoA + fa4 -> PPi + AMP + fa4coa | cytosol | 6.2.1.2, 6.2.1.3 | KDHFCO_09475 | -
FACOAL150(ISO) | ATP + CoA + fa3 -> PPi + AMP + fa3coa | cytosol | 6.2.1.2, 6.2.1.3 | KDHFCO_09475 | -
FACOAL160(ISO) | ATP + CoA + fa6 -> PPi + AMP + fa6coa | cytosol | 6.2.1.2, 6.2.1.3 | KDHFCO_09475 | -
FACOAL170(anteiso) | ATP + CoA + fa12 -> PPi + AMP + fa12coa | cytosol | 6.2.1.2, 6.2.1.3 | KDHFCO_09475 | -
FACOAL170(ISO) | ATP + CoA + fa11 -> PPi + AMP + fa11coa | cytosol | 6.2.1.2, 6.2.1.3 | KDHFCO_09475 | -
acyl-coenzyme A ligase | ATP + CoA + Myristic acid -> PPi + H+ + AMP + Myristoyl-CoA | cytosol | 6.2.1.2, 6.2.1.3 | KDHFCO_09475 | -
fatty-acid-CoA ligase (decanoate transport via vectoral Co-A coupling) | ATP [cytosol] + CoA [cytosol] + H+ [extracellular space] + Decanoate [extracellular space] -> PPi [cytosol] + 2 H+ [cytosol] + AMP [cytosol] + Decanoyl-CoA [cytosol] | several | 6.2.1.2, 6.2.1.3 | KDHFCO_09475 | -
fatty-acid-CoA ligase (dodecanoate transport via vectoral Co-A coupling) | ATP [cytosol] + CoA [cytosol] + H+ [extracellular space] + ddca [extracellular space] -> PPi [cytosol] + 2 H+ [cytosol] + AMP [cytosol] + Lauroyl-CoA [cytosol] | several | 6.2.1.2, 6.2.1.3 | KDHFCO_09475 | -
fatty-acid-CoA ligase (tetradecanoate transport via vectoral Co-A coupling) | ATP [cytosol] + CoA [cytosol] + H+ [extracellular space] + Myristic acid [extracellular space] -> PPi [cytosol] + 2 H+ [cytosol] + AMP [cytosol] + Myristoyl-CoA [cytosol] | several | 6.2.1.2, 6.2.1.3 | KDHFCO_09475 | -
fatty-acid-CoA ligase (tetradecenoate transport via vectoral Co-A coupling) | ATP [cytosol] + CoA [cytosol] + H+ [extracellular space] + tetradecenoate [extracellular space] -> PPi [cytosol] + H+ [cytosol] + AMP [cytosol] + Tetradecenoyl-CoA [cytosol] | several | 6.2.1.2, 6.2.1.3 | KDHFCO_09475 | -
fatty-acid-CoA ligase (hexadecanoate transport via vectoral Co-A coupling) | ATP [cytosol] + CoA [cytosol] + H+ [extracellular space] + Palmitate [extracellular space] -> PPi [cytosol] + 2 H+ [cytosol] + AMP [cytosol] + Palmitoyl-CoA [cytosol] | several | 6.2.1.2, 6.2.1.3 | KDHFCO_09475 | -
fatty-acid-CoA ligase (hexadecenoate transport via vectoral Co-A coupling) | ATP [cytosol] + CoA [cytosol] + H+ [extracellular space] + hexadecenoate [extracellular space] -> PPi [cytosol] + H+ [cytosol] + AMP [cytosol] + Hexadecenoyl-CoA [cytosol] | several | 6.2.1.2, 6.2.1.3 | KDHFCO_09475 | -
fatty-acid-CoA ligase (octadecanoate transport via vectoral Co-A coupling) | ATP [cytosol] + CoA [cytosol] + H+ [extracellular space] + ocdca [extracellular space] -> PPi [cytosol] + 2 H+ [cytosol] + AMP [cytosol] + strcoa [cytosol] | several | 6.2.1.2, 6.2.1.3 | KDHFCO_09475 | -
fatty-acid-CoA ligase (octadecenoate transport via vectoral Co-A coupling) | ATP [cytosol] + CoA [cytosol] + H+ [extracellular space] + octadecenoate [extracellular space] -> PPi [cytosol] + H+ [cytosol] + AMP [cytosol] + Octadecenoyl-CoA [cytosol] | several | 6.2.1.2, 6.2.1.3 | KDHFCO_09475 | -
fatty-acid-CoA ligase (hexanoate transport via vectoral Co-A coupling) | ATP [cytosol] + CoA [cytosol] + H+ [extracellular space] + Hexanoate [extracellular space] -> PPi [cytosol] + 2 H+ [cytosol] + AMP [cytosol] + Hexanoyl-CoA [cytosol] | several | 6.2.1.2, 6.2.1.3 | KDHFCO_09475 | -
fatty-acid-CoA ligase (octanoate transport via vectoral Co-A coupling) | ATP [cytosol] + CoA [cytosol] + H+ [extracellular space] + octanoate [extracellular space] -> PPi [cytosol] + 2 H+ [cytosol] + AMP [cytosol] + Octanoyl-CoA [cytosol] | several | 6.2.1.2, 6.2.1.3 | KDHFCO_09475 | -
octanoyl-CoA ligase | ATP + CoA + octanoate -> PPi + H+ + AMP + Octanoyl-CoA | cytosol | 6.2.1.2, 6.2.1.3 | KDHFCO_09475 | -
fatty-acid--CoA ligase (octadecynoate) | ATP + CoA + octadecynoate -> PPi + AMP + Octadecynoyl-CoA | cytosol | 6.2.1.2, 6.2.1.3 | KDHFCO_09475 | -
acyl-coenzyme A ligase | ATP + CoA + ocdca -> PPi + H+ + AMP + strcoa | cytosol | 6.2.1.2, 6.2.1.3 | KDHFCO_09475 | -
acyl-coenzyme A ligase | ATP + CoA + ddca -> PPi + H+ + AMP + Lauroyl-CoA | cytosol | 6.2.1.2, 6.2.1.3 | KDHFCO_09475 | -
fatty-acid--CoA ligase (decanoate), peroxisomal | ATP + CoA + Decanoate -> PPi + H+ + AMP + Decanoyl-CoA | cytosol | 6.2.1.2, 6.2.1.3 | KDHFCO_09475 | -
fatty-acid--CoA ligase (Iso-C16:1) | ATP + CoA + Fatty acid (Iso-C16:1) <-> PPi + H+ + AMP + Iso-C16:1 CoA | cytosol | 6.2.1.2, 6.2.1.3 | KDHFCO_09475 | -
fatty-acid--CoA ligase (anteiso-C17:1) | ATP + CoA + Fatty acid (Anteiso-C17:1) <-> PPi + H+ + AMP + Anteiso-C17:1 CoA | cytosol | 6.2.1.2, 6.2.1.3 | KDHFCO_09475 | -
fatty-acid--CoA ligase (Iso-C17:1) | ATP + CoA + Fatty acid (Iso-C17:1) <-> PPi + H+ + AMP + Iso-C17:1 CoA | cytosol | 6.2.1.2, 6.2.1.3 | KDHFCO_09475 | -
fatty-acid--CoA ligase (Iso-C14:0) | ATP + CoA + fa1 -> PPi + AMP + Iso-C14:0 CoA | cytosol | 6.2.1.2, 6.2.1.3 | KDHFCO_09475 | -
fatty-acid--CoA ligase (anteiso-C15:0) | ATP + CoA + fa4 -> PPi + AMP + Anteiso-C15:0 CoA | cytosol | 6.2.1.2, 6.2.1.3 | KDHFCO_09475 | -
fatty-acid--CoA ligase (Iso-C15:0) | ATP + CoA + fa3 -> PPi + AMP + Iso-C15:0 CoA | cytosol | 6.2.1.2, 6.2.1.3 | KDHFCO_09475 | -
fatty-acid--CoA ligase (Iso-C16:0) | ATP + CoA + fa6 -> PPi + AMP + Iso-C16:0 CoA | cytosol | 6.2.1.2, 6.2.1.3 | KDHFCO_09475 | -
fatty-acid--CoA ligase (Iso-C17:0) | ATP + CoA + fa11 -> PPi + AMP + Iso-C17:0 CoA | cytosol | 6.2.1.2, 6.2.1.3 | KDHFCO_09475 | -
acyl coa transferase (c18:1(c9)) | ATP + CoA + Oleate -> PPi + H+ + AMP + cis-octadec-9-enoyl-coa | cytosol | 6.2.1.2, 6.2.1.3 | KDHFCO_09475 | -